De Novo Triacylglycerol Biosynthesis TG(20:4(8Z,11Z,14Z,17Z)/18:1(11Z)/22:5(7Z,10Z,13Z,16Z,19Z)) (SMP0025941, PW026816)

Organism: Homo sapiens
Category: Metabolic

Description:
A triglyceride (TG, triacylglycerol, TAG, or triacylglyceride) is an ester derived from glycerol and three fatty acids. Triglycerides are the main constituents of body fat in humans and other animals, as well as vegetable fat. They are also present in the blood to enable the bidirectional transference of adipose fat and blood glucose from the liver, and are a major component of human skin oils. (Wikipedia) De novo biosynthesis of triglycerides is also known as the phosphatidic acid pathway, and it is mainly associated with the liver and adipose tissue. All membrane-localized enzymes are coloured dark green in the image. First, dihydroxyacetone phosphate (or glycerone phosphate) from glycolysis is used by the cytosolic enzyme glycerol-3-phosphate dehydrogenase [NAD(+)] to synthesize sn-glycerol 3-phosphate. Second, the mitochondrial outer membrane enzyme glycerol-3-phosphate acyltransferase esterifies an acyl-group to the sn-1 position of sn-glycerol 3-phosphate to form 1-acyl-sn-glycerol 3-phosphate (lysophosphatidic acid or LPA). The next three steps are localized to the endoplasmic reticulum membrane. The enzyme 1-acyl-sn-glycerol-3-phosphate acyltransferase converts LPA into phosphatidic acid (1,2-diacyl-sn-glycerol 3-phosphate) by esterifying an acyl-group to the sn-2 position of the glycerol backbone. Next, magnesium-dependent phosphatidate phosphatase catalyzes the conversion of phosphatidic acid into diacylglycerol. Last, the enzyme diacylglycerol O-acyltransferase synthesizes triacylglycerol from diacylglycerol and a fatty acyl-CoA.

Reactions and transport:
1. NADH + Dihydroxyacetone phosphate + Hydrogen Ion => NAD + Glycerol 3-phosphate; catalyst: Glycerol-3-phosphate dehydrogenase [NAD(+)], cytoplasmic (GPD1)
2. Eicosatetraenoyl-CoA + Glycerol 3-phosphate => Coenzyme A + LPA(20:4(8Z,11Z,14Z,17Z)/0:0); catalyst: Glycerol-3-phosphate acyltransferase 1, mitochondrial (GPAM)
3. LPA(20:4(8Z,11Z,14Z,17Z)/0:0) + cis-Vaccenoyl-CoA => Coenzyme A + PA(20:4(8Z,11Z,14Z,17Z)/18:1(11Z)); catalyst: 1-acyl-sn-glycerol-3-phosphate acyltransferase alpha (AGPAT1)
4. Water + PA(20:4(8Z,11Z,14Z,17Z)/18:1(11Z)) => DG(20:4(8Z,11Z,14Z,17Z)/18:1(11Z)/0:0) + Phosphate; catalyst: Phosphatidate phosphatase LPIN1 (LPIN1)
5. Clupanodonoyl-CoA + DG(20:4(8Z,11Z,14Z,17Z)/18:1(11Z)/0:0) => Coenzyme A + TG(20:4(8Z,11Z,14Z,17Z)/18:1(11Z)/22:5(7Z,10Z,13Z,16Z,19Z)); catalyst: Diacylglycerol O-acyltransferase 1 (DGAT1)

Linked pathways:
Glycolysis via Dihydroxyacetone phosphate

Proteins:
Glycerol-3-phosphate acyltransferase 1, mitochondrial (GPAM, Q9HCL2); Glycerol-3-phosphate dehydrogenase [NAD(+)], cytoplasmic (GPD1, P21695); 1-acyl-sn-glycerol-3-phosphate acyltransferase alpha (AGPAT1, Q99943); Diacylglycerol O-acyltransferase 1 (DGAT1, O75907); Phosphatidate phosphatase LPIN1 (LPIN1, Q14693)

Metabolites:
Clupanodonoyl-CoA; Coenzyme A; DG(20:4(8Z,11Z,14Z,17Z)/18:1(11Z)/0:0); Dihydroxyacetone phosphate; Eicosatetraenoyl-CoA; Glycerol 3-phosphate; Hydrogen Ion; LPA(20:4(8Z,11Z,14Z,17Z)/0:0); NAD; NADH; PA(20:4(8Z,11Z,14Z,17Z)/18:1(11Z)); Phosphate; TG(20:4(8Z,11Z,14Z,17Z)/18:1(11Z)/22:5(7Z,10Z,13Z,16Z,19Z)); Water; cis-Vaccenoyl-CoA

References:
PMID 18238778, PMID 21873652, PMID 16214399, PMID 8944226, PMID 24549054, PMID 7772607, PMID 14702039, PMID 17974005